Generated from BioCyc Pathway/Genome Database (eriwitt/SBMLComp), a genome-scale metabolic model of an organism or community that the file does not name: subsystems with one or two reactions (part 1 of 3)
The model file names no subsystems; reactions are grouped by the subsystem or pathway that their identifiers have in BiGG, VMH, KEGG or MetaCyc, so a group may be only a fragment of its pathway.

echinomycin and triostin A biosynthesis
1. RXN-17155, EC 2.3.1.-
   quinoxaline-2-carboxyl adenylate + a holo-[acyl-carrier protein] ⇌ a quinoxaline-2-carboxyl-[acyl-carrier protein] + AMP + H+  (CCO-CYTOSOL)
   Genes: Sfum_3460

Starch and sucrose metabolism
1. Amylomaltase (maltopentaose) (RXN-14261), EC 2.4.1.25
   maltohexaose + D-glucopyranose ⇌ maltopentaose + maltose  (CCO-CYTOSOL)
   Genes: Sfum_3452
2. Amylomaltase (maltotetraose) (RXN-14260), EC 2.4.1.25
   maltopentaose + D-glucopyranose ⇌ maltotetraose + maltose  (CCO-CYTOSOL)
   Genes: Sfum_3452

pseudouridine degradation
1. Uracil hydro-lyase (adding D-ribose 5-phosphate) (RXN0-5398), EC 4.2.1.70
   D-ribofuranose 5-phosphate + uracil ⇌ H2O + pseudouridine 5'-phosphate  (CCO-CYTOSOL)
   Genes: (Sfum_1232) or (Sfum_1666)

GLUTDEG-PWY, ASPARTATE-DEG1-PWY, ASPARTATESYN-PWY
1. L-Aspartate:2-oxoglutarate aminotransferase (ASPAMINOTRANS-RXN), EC 2.6.1.1
   L-aspartate + 2-oxoglutarate ⇌ oxaloacetate + L-glutamate  (CCO-CYTOSOL)
   Genes: Sfum_1665

sulfolactate degradation III
1. L-Cysteate:2-oxoglutarate aminotransferase (RXN-11737), EC 2.6.1.1
   L-cysteate + 2-oxoglutarate ⇌ 3-sulfopyruvate + L-glutamate  (CCO-CYTOSOL)
   Genes: Sfum_1665

C4 photosynthetic carbon assimilation cycle, NAD-ME type
1. L-Aspartate:2-oxoglutarate aminotransferase (RXN-13697), EC 2.6.1.1
   L-aspartate + 2-oxoglutarate ⇌ L-glutamate + oxaloacetate  (CCO-CYTOSOL)
   Genes: Sfum_1665

glycogen degradation I
1. Amylomaltase (maltotriose) (AMYLOMALT-RXN), EC 2.4.1.25
   maltotetraose + D-glucopyranose ⇌ maltotriose + maltose  (CCO-CYTOSOL)
   Genes: Sfum_3452
2. RXN0-5182, EC 2.4.1.1
   maltotetraose + phosphate → maltotriose + alpha-D-glucopyranose 1-phosphate  (CCO-CYTOSOL)
   Genes: (Sfum_2957) or (Sfum_1470) or (Sfum_1198)

CMP phosphorylation
1. ATP:CMP phosphotransferase (RXN-11832), EC 2.7.4.14, 2.7.4.25
   ATP + CMP → ADP + CDP  (CCO-CYTOSOL)
   Genes: Sfum_2117
2. ATP:nucleoside-diphosphate phosphatransferase (CDPKIN-RXN), EC 2.7.4.6
   CDP + ATP → CTP + ADP  (CCO-CYTOSOL)
   Genes: Sfum_0500

starch biosynthesis
1. RXN-14371, EC 2.4.1.18
   a 1,4-alpha-D-glucan → a (1,6)-alpha-D-glucosyl-(1,4)-alpha-glucan  (CCO-CYTOSOL)
   Genes: Sfum_3451

Vitamin B6 metabolism
1. rxn05116 (RXN-8447)
   (2S)-2-amino-3-oxo-4-phosphooxybutanoate + H+ → 3-amino-1-hydroxyacetone 1-phosphate + CO2  (CCO-CYTOSOL)

plasmalogen biosynthesis
1. RXN-17729, EC 2.3.1.51
   an acyl-CoA + a 1-alkyl-sn-glycerol 3-phosphate ⇌ a 2-acyl-1-alkyl-sn-glycerol 3-phosphate + CoA  (CCO-CYTOSOL)
   Genes: (Sfum_0937) or (Sfum_1596)

L-lysine fermentation to acetate and butanoate
1. L-Lysine 2,3-aminomutase (LYSINE-23-AMINOMUTASE-RXN), EC 5.4.3.2
   L-lysine → L-beta-lysine  (CCO-CYTOSOL)
   Genes: (Sfum_0711) or (Sfum_4018)

stigma estolide biosynthesis
1. RXN-16117, EC 2.3.1.15
   18-hydroxyoleoyl-CoA + sn-glycerol 3-phosphate ⇌ 1-[18-hydroxyoleyl]-2-lyso-phosphatidate + CoA  (CCO-CYTOSOL)
   Genes: Sfum_3097
2. RXN-16118, EC 2.3.1.51
   18-hydroxylinoleoyl-CoA + 1-[18-hydroxyoleyl]-2-lyso-phosphatidate ⇌ 1-[18-hydroxyoeoyl]-2-[18-hydroxy-lioleoyl]-sn-glycerol 3-phosphate + CoA  (CCO-CYTOSOL)
   Genes: (Sfum_1596) or (Sfum_0937)

superpathway of bacteriochlorophyll a biosynthesis
1. Mg-protoporphyrin IX magnesium-lyase (RXN1F-20), EC 6.6.1.1
   ATP + protoporphyrin IX + Mg2+ + H2O → 3 H+ + Mg-protoporphyrin + phosphate + ADP  (CCO-CYTOSOL)
   Genes: (Sfum_2637) or (Sfum_0497) or (Sfum_0498)

urea degradation I
1. Urea carboxylase (UREA-CARBOXYLASE-RXN), EC 6.3.4.6
   ATP + urea + CO2 + H2O → 2 H+ + ADP + phosphate + urea-1-carboxylate  (CCO-CYTOSOL)
   Genes: Sfum_3394
2. Urea-1-carboxylate amidohydrolase (ALLOPHANATE-HYDROLASE-RXN), EC 3.5.1.54
   3 H+ + H2O + urea-1-carboxylate → 2 ammonium + 2 CO2  (CCO-CYTOSOL)
   Genes: Sfum_3395

1,2-propanediol biosynthesis from lactate (engineered)
1. rxn03798 (RXN-15724), EC 2.8.3.1
   acetyl-CoA + (S)-lactate ⇌ acetate + (S)-lactoyl-CoA  (CCO-CYTOSOL)
   Genes: Sfum_3933
2. RXN-15723, EC 2.8.3.1
   acetyl-CoA + (R)-lactate ⇌ acetate + (R)-lactoyl-CoA  (CCO-CYTOSOL)
   Genes: Sfum_3933

N-acetylglucosamine degradation II
1. D-Mannitol:NAD+ 2-oxidoreductase (N-ACETYLGLUCOSAMINE-KINASE-RXN), EC 2.7.1.59
   N-Acetyl-D-glucosamine + ATP → N-acetyl-D-glucosamine 6-phosphate + H+ + ADP  (CCO-CYTOSOL)
   Genes: Sfum_0489

oleate biosynthesis III (cyanobacteria)
1. glycerol-3-phosphate acyltransferase (C18:0) (RXN-16024), EC 2.3.1.15
   sn-glycerol 3-phosphate + a stearoyl-[acp] ⇌ 1-stearoyl-sn-glycerol 3-phosphate + a holo-[acyl-carrier protein]  (CCO-CYTOSOL)
   Genes: Sfum_3097
2. RXN-16067, EC 2.3.1.51
   an acyl-[acyl-carrier protein] + 1-stearoyl-sn-glycerol 3-phosphate ⇌ a 1-stearoyl 2-acyl-sn-glycerol 3-phosphate + a holo-[acyl-carrier protein]  (CCO-CYTOSOL)
   Genes: (Sfum_0937) or (Sfum_1596)

alginate biosynthesis I (algal)
1. GDP-D-mannose:NAD+ 6-oxidoreductase (GDP-MANNOSE-6-DEHYDROGENASE-RXN), EC 1.1.1.132
   GDP-alpha-D-mannose + 2 NAD+ + H2O ⇌ 3 H+ + GDP-alpha-D-mannuronate + 2 NADH  (CCO-CYTOSOL)
   Genes: (Sfum_3356) or (Sfum_3370)

Propanoate metabolism
1. Acetyl-CoA:propanoate CoA-transferase (PROPIONLACT-RXN), EC 2.8.3.1
   propanoyl-CoA + (S)-lactate ⇌ propanoate + (S)-lactoyl-CoA  (CCO-CYTOSOL)
   Genes: Sfum_3933
2. Glycerone-phosphate phospho-lyase (METHGLYSYN-RXN), EC 4.2.3.3
   glycerone phosphate → methylglyoxal + phosphate  (CCO-CYTOSOL)
   Genes: Sfum_2894

L-alanine fermentation to propanoate and acetate
1. Acetyl-CoA:propanoate CoA-transferase (PROPIONATE-COA-TRANSFERASE-RXN), EC 2.8.3.1
   acetyl-CoA + propanoate ⇌ acetate + propanoyl-CoA  (CCO-CYTOSOL)
   Genes: Sfum_3933
2. LACCOA-RXN, EC 2.8.3.1
   propanoyl-CoA + (R)-lactate ⇌ propanoate + (R)-lactoyl-CoA  (CCO-CYTOSOL)
   Genes: Sfum_3933

UDP-alpha-D-glucuronate biosynthesis (from UDP-glucose)
1. UDPglucose:NAD+ oxidoreductase (UGD-RXN), EC 1.1.1.22
   UDP-alpha-D-glucose + H2O + 2 NAD+ → UDP-alpha-D-glucuronate + 2 NADH + 3 H+  (CCO-CYTOSOL)
   Genes: (Sfum_3356) or (Sfum_3370)

L-arginine degradation X (arginine monooxygenase pathway)
1. 4-Guanidinobutanamide amidohydrolase (GUANIDINOBUTANAMIDE-NH3-RXN), EC 3.5.1.4
   4-guanidinobutyramide + H2O → ammonium + 4-guanidinobutanoate  (CCO-CYTOSOL)
   Genes: Sfum_3366

PHESYN, COMPLETE-ARO-PWY
1. Prephenate hydro-lyase (decarboxylating) (PREPHENATEDEHYDRAT-RXN), EC 4.2.1.51
   H+ + prephenate → keto-phenylpyruvate + H2O + CO2  (CCO-CYTOSOL)
   Genes: (Sfum_2723) or (Sfum_3724)
2. L-Phenylalanine:2-oxoglutarate aminotransferase (PHEAMINOTRANS-RXN), EC 2.6.1.57
   keto-phenylpyruvate + L-glutamate ⇌ L-phenylalanine + 2-oxoglutarate  (CCO-CYTOSOL)
   Genes: Sfum_3898

PWY-5886, TYRSYN, COMPLETE-ARO-PWY
1. L-Tyrosine:2-oxoglutarate aminotransferase (TYROSINE-AMINOTRANSFERASE-RXN), EC 2.6.1.5, 2.6.1.57
   L-tyrosine + 2-oxoglutarate ⇌ 4-hydroxyphenylpyruvate + L-glutamate  (CCO-CYTOSOL)
   Genes: Sfum_3898

pyruvate fermentation to propanoate I
1. (R)-2-Methyl-3-oxopropanoyl-CoA CoA-carbonylmutase (METHYLMALONYL-COA-MUT-RXN), EC 5.4.99.2
   (R)-methylmalonyl-CoA ⇌ succinyl-CoA  (CCO-CYTOSOL)
   Genes: Sfum_0458
2. (R)-2-Methyl-3-oxopropanoyl-CoA 2-epimerase (METHYLMALONYL-COA-EPIM-RXN), EC 5.1.99.1
   (R)-methylmalonyl-CoA ⇌ (S)-methylmalonyl-CoA  (CCO-CYTOSOL)
   Genes: Sfum_0455

Citrate cycle (TCA cycle)
1. IDH (ambiguous) (RXN-9951)
   D-threo-isocitrate + NADP+ ⇌ oxalosuccinate + NADPH + H+  (CCO-CYTOSOL)
   Genes: Sfum_3896
2. Oxalosuccinate:NADP+ oxidoreductase (decarboxylating) (RXN-8642)
   oxalosuccinate + H+ ⇌ 2-oxoglutarate + CO2  (CCO-CYTOSOL)
   Genes: Sfum_3896

ethylmalonyl-CoA pathway
1. (2S)-ethylmalonyl-CoA epimerase (RXN-16391), EC 5.1.99.1
   (2S)-ethylmalonyl-CoA ⇌ (2R)-ethylmalonyl-CoA  (CCO-CYTOSOL)
   Genes: Sfum_0455

indole-3-acetate biosynthesis III (bacteria)
1. Indole-3-acetamide amidohydrolase (RXNN-404), EC 3.5.1.4
   (indol-3-yl)acetamide + H2O → (indol-3-yl)acetate + ammonium  (CCO-CYTOSOL)
   Genes: Sfum_3366

TYRSYN, COMPLETE-ARO-PWY
1. Prephenate:NAD+ oxidoreductase(decarboxylating) (PREPHENATEDEHYDROG-RXN), EC 1.3.1.12
   prephenate + NAD+ → 4-hydroxyphenylpyruvate + CO2 + NADH  (CCO-CYTOSOL)
   Genes: Sfum_3767

PWY-6164, ARO-PWY, COMPLETE-ARO-PWY
1. Phosphoenolpyruvate:D-erythrose-4-phosphate (DAHPSYN-RXN), EC 2.5.1.54
   phosphoenolpyruvate + D-erythrose 4-phosphate + H2O → 3-deoxy-D-arabino-heptulosonate 7-phosphate + phosphate  (CCO-CYTOSOL)
   Genes: (Sfum_2464) or (Sfum_1777) or (Sfum_3766)
2. 3-DEHYDROQUINATE-SYNTHASE-RXN (_3-DEHYDROQUINATE-SYNTHASE-RXN), EC 4.2.3.4
   3-deoxy-D-arabino-heptulosonate 7-phosphate → 3-dehydroquinate + phosphate  (CCO-CYTOSOL)
   Genes: Sfum_2494

PWY0-1319, PWY4FS-7
1. Glycerol-3-phosphate O-acyltransferase (RXN-10462), EC 2.3.1.15
   an acyl-[acyl-carrier protein] + sn-glycerol 3-phosphate → a 1-acyl-sn-glycerol 3-phosphate + a holo-[acyl-carrier protein]  (CCO-CYTOSOL)
   Genes: Sfum_3097
2. 1-ACYLGLYCEROL-3-P-ACYLTRANSFER-RXN (_1-ACYLGLYCEROL-3-P-ACYLTRANSFER-RXN), EC 2.3.1.51
   an acyl-[acyl-carrier protein] + a 1-acyl-sn-glycerol 3-phosphate → a 1,2-diacyl-sn-glycerol 3-phosphate + a holo-[acyl-carrier protein]  (CCO-CYTOSOL)
   Genes: (Sfum_0937) or (Sfum_1596)

superpathway of acrylonitrile degradation
1. AMID5 (R311-RXN), EC 3.5.1.4
   acrylamide + H2O → ammonium + acrylate  (CCO-CYTOSOL)
   Genes: Sfum_3366

autoinducer AI-2 biosynthesis II (Vibrio)
1. RXN-10016
   autoinducer 2 → (2S,4S)-2-methyl-2,4-dihydroxydihydrofuran-3-one  (CCO-CYTOSOL)
2. RXN-10018
   (2S,4S)-2-methyl-2,4-dihydroxydihydrofuran-3-one + H2O → (2S,4S)-2-methyl-2,3,3,4-tetrahydroxytetrahydrofuran  (CCO-CYTOSOL)

phosphatidate biosynthesis (yeast)
1. RXNQT-4385 (RXN-15045), EC 2.3.1.15
   sn-glycerol 3-phosphate + oleoyl-CoA ⇌ 1-oleyl-2-lyso-phosphatidate + CoA  (CCO-CYTOSOL)
   Genes: Sfum_3097
2. RXN-15043, EC 2.3.1.51
   oleoyl-CoA + 1-oleyl-2-lyso-phosphatidate ⇌ dioleoyl phosphatidate + CoA  (CCO-CYTOSOL)
   Genes: (Sfum_1596) or (Sfum_0937)

4-aminobenzoate biosynthesis
1. chorismate:L-glutamine aminotransferase (PABASYN-RXN), EC 2.6.1.85
   chorismate + L-glutamine → 4-amino-4-deoxychorismate + L-glutamate  (CCO-CYTOSOL)
   Genes: (Sfum_3709) or (Sfum_3710)
2. 4-amino-4-deoxychorismate pyruvate-lyase (ADCLY-RXN), EC 4.1.3.38
   4-amino-4-deoxychorismate → H+ + 4-aminobenzoate + pyruvate  (CCO-CYTOSOL)
   Genes: Sfum_3279

L-cysteine biosynthesis II (tRNA-dependent)
1. RXN-16637, EC 3.1.1.29
   an L-cysteinyl-[tRNACys] + H2O ⇌ L-cysteine + a tRNACys + H+  (CCO-CYTOSOL)
   Genes: Sfum_3654

Pyruvate metabolism
1. Acetyl-CoA hydrolase (ACETYL-COA-HYDROLASE-RXN), EC 3.1.2.1
   H2O + acetyl-CoA → H+ + acetate + CoA  (CCO-CYTOSOL)
   Genes: (Sfum_3070) or (Sfum_0746) or (Sfum_1278) or (Sfum_0388) or (Sfum_0389)
2. glyoxalase III (GLYOXIII-RXN), EC 4.2.1.130
   methylglyoxal + H2O → (R)-lactate + H+  (CCO-CYTOSOL)
   Genes: (Sfum_1140) or (Sfum_1255) or (Sfum_2936)

D-mannose degradation I
1. D-mannose-6-phosphate aldose-ketose-isomerase (MANNPISOM-RXN), EC 5.3.1.8
   D-mannopyranose 6-phosphate → beta-D-fructofuranose 6-phosphate  (CCO-CYTOSOL)
   Genes: Sfum_3325

L-cysteine biosynthesis IX (Trichomonas vaginalis)
1. 3-Phospho-D-glycerate:NAD+ 2-oxidoreductase (PGLYCDEHYDROG-RXN), EC 1.1.1.95
   3-phospho-D-glycerate + NAD+ ⇌ H+ + 3-phosphooxypyruvate + NADH  (CCO-CYTOSOL)
   Genes: (Sfum_3100) or (Sfum_3649)
2. 3-Phosphoserine:2-oxoglutarate aminotransferase (PSERTRANSAM-RXN), EC 2.6.1.52
   3-phospho-L-serine + 2-oxoglutarate ⇌ L-glutamate + 3-phosphooxypyruvate  (CCO-CYTOSOL)
   Genes: Sfum_2083

siroheme biosynthesis
1. S-Adenosyl-L-methionine:uroporphyrin-III C-methyltransferase (DIMETHUROPORDEHYDROG-RXN), EC 1.3.1.76
   precorrin-2 + NAD+ ⇌ 2 H+ + sirohydrochlorin + NADH  (CCO-CYTOSOL)
   Genes: Sfum_1588

heptaprenyl diphosphate biosynthesis
1. (2E,6E)-farnesyl-diphosphate:isopentenyl-diphosphate farnesyltranstransferase (adding 4 isopentenyl units) (TRANS-HEXAPRENYLTRANSTRANSFERASE-RXN), EC 2.5.1.30
   (2E,6E)-farnesyl diphosphate + 4 isopentenyl diphosphate → all-trans-heptaprenyl diphosphate + 4 diphosphate  (CCO-CYTOSOL)
   Genes: Sfum_1586

PWY-5155, PANTOSYN-PWY
1. L-Aspartate 1-carboxy-lyase (ASPDECARBOX-RXN), EC 4.1.1.11
   H+ + L-aspartate → beta-alanine + CO2  (CCO-CYTOSOL)
   Genes: Sfum_0368

SAM-PWY, PWY-I9
1. ATP:L-methione S-adenosyltransferase (S-ADENMETSYN-RXN), EC 2.5.1.6
   ATP + L-methionine + H2O → S-adenosyl-L-methionine + phosphate + diphosphate  (CCO-CYTOSOL)
   Genes: Sfum_0367

L-methionine degradation I (to L-homocysteine)
1. S-Adenosyl-L-homocysteine hydrolase (ADENOSYLHOMOCYSTEINASE-RXN), EC 3.3.1.1
   S-adenosyl-L-homocysteine + H2O ⇌ L-homocysteine + adenosine  (CCO-CYTOSOL)
   Genes: Sfum_0366

GLUTAMINDEG-PWY, PWY-7790, PWY-5686, ARGSYNBSUB-PWY, GLUTSYN-PWY, AMMASSIM-PWY, GLUTAMINEFUM-PWY, PWY-7176, PWY0-162, PWY-7208, PWY-7221
1. L-Glutamine amidohydrolase (GLUTAMIN-RXN), EC 3.5.1.2, 3.5.1.38
   L-glutamine + H2O → L-glutamate + ammonium  (CCO-CYTOSOL)
   Genes: (Sfum_0008) or (Sfum_0009) or (Sfum_3911) or (Sfum_3692) or (Sfum_0483) or (Sfum_0484) or (Sfum_4067) or (Sfum_1724) or (Sfum_1723) or (Sfum_1725) or (Sfum_2075) or (Sfum_2123) or (Sfum_3619)

ANAGLYCOLYSIS-PWY, UDPNAGSYN-PWY, OANTIGEN-PWY
1. PGLUCISOM-RXN-GLC-6-P//FRUCTOSE-6P.21., EC 5.3.1.9
   beta-D-glucose 6-phosphate ⇌ beta-D-fructofuranose 6-phosphate  (CCO-CYTOSOL)
   Genes: (Sfum_1952) or (Sfum_3591)
2. beta-D-Glucose 6-phosphate ketol-isomerase (PGLUCISOM-RXN), EC 5.3.1.9
   D-glucopyranose 6-phosphate ⇌ beta-D-fructofuranose 6-phosphate  (CCO-CYTOSOL)
   Genes: (Sfum_1952) or (Sfum_3591)

phytol degradation
1. phytol dehydrogenase (RXN66-478), EC 1.1.1.1
   phytol + NAD+ ⇌ phytenal + NADH + H+  (CCO-CYTOSOL)
   Genes: (Sfum_3331) or (Sfum_3282)
2. RXN66-479, EC 1.2.1.3
   phytenal + NAD+ + H2O → phytenate + NADH + 2 H+  (CCO-CYTOSOL)
   Genes: Sfum_1309

L-isoleucine degradation I
1. (2S,3S)-3-Hydroxy-2-methylbutanoyl-CoA hydro-liase (TIGLYLCOA-HYDROXY-RXN), EC 4.2.1.17
   (2S,3S)-3-hydroxy-2-methylbutanoyl-CoA ⇌ (E)-2-methylcrotonoyl-CoA + H2O  (CCO-CYTOSOL)
   Genes: (Sfum_1395) or (Sfum_1404) or (Sfum_3584)
2. Propanoyl-CoA:acetyl-CoA C-acyltransferase (METHYLACETOACETYLCOATHIOL-RXN), EC 2.3.1.9
   2-methylacetoacetyl-CoA + CoA ⇌ propanoyl-CoA + acetyl-CoA  (CCO-CYTOSOL)
   Genes: (Sfum_2280) or (Sfum_3582)

Ubiquinone and other terpenoid-quinone biosynthesis
1. RXN-14177, EC 2.1.1.163
   S-adenosyl-L-methionine + 6-methoxy-2-all-trans-octaprenyl-1,4-benzoquinone → 3-methyl-6-methoxy-2-octaprenyl-1,4-benzoquinone + S-adenosyl-L-homocysteine + H+  (CCO-CYTOSOL)
   Genes: Sfum_3273

4-hydroxybenzoate biosynthesis III (plants)
1. RXN-11244, EC 4.2.1.17
   3S-(4-hydroxyphenyl)-3-hydroxy-propanoyl-CoA ⇌ 4-coumaroyl-CoA + H2O  (CCO-CYTOSOL)
   Genes: (Sfum_1395) or (Sfum_1404) or (Sfum_3584)
2. RXN-11245, EC 1.1.1.35
   3S-(4-hydroxyphenyl)-3-hydroxy-propanoyl-CoA + NAD+ ⇌ 4-hydroxybenzoyl-acetyl-CoA + NADH + H+  (CCO-CYTOSOL)
   Genes: (Sfum_1404) or (Sfum_3583)

cholesterol degradation to androstenedione II (cholesterol dehydrogenase)
1. RXN-17645, EC 5.1.99.4
   (25S)-3-oxocholest-4-en-26-oyl-CoA ⇌ (25R)-3-oxocholest-4-en-26-oyl-CoA  (CCO-CYTOSOL)
   Genes: Sfum_1527

menaquinol-7 biosynthesis
1. RXN-9191, EC 2.1.1.163
   S-adenosyl-L-methionine + demethylmenaquinol-7 → menaquinol-7 + S-adenosyl-L-homocysteine + H+  (CCO-CYTOSOL)
   Genes: Sfum_3273

benzoyl-CoA degradation I (aerobic)
1. RXN-2425, EC 4.2.1.17
   (3S)-hydroxyadipyl-CoA ⇌ trans-2,3-dehydroadipyl-coA + H2O  (CCO-CYTOSOL)
   Genes: (Sfum_1395) or (Sfum_1404) or (Sfum_3584)
2. (S)-3-hydroxyacyl-CoA:NAD+ oxidoreductase (RXN0-2044), EC 1.1.1.35
   (3S)-hydroxyadipyl-CoA + NAD+ ⇌ H+ + 3-oxoadipyl-CoA + NADH  (CCO-CYTOSOL)
   Genes: (Sfum_1404) or (Sfum_3583)

menaquinol-9 biosynthesis
1. RXN-9205, EC 2.1.1.163
   S-adenosyl-L-methionine + demethylmenaquinol-9 → menaquinol-9 + S-adenosyl-L-homocysteine + H+  (CCO-CYTOSOL)
   Genes: Sfum_3273

bile acid biosynthesis, neutral pathway
1. 3alpha,7alpha-dihydroxy-5beta-cholestanoyl-CoA 25-epimerase (RXN-9845), EC 5.1.99.4
   (25S)-3alpha,7alpha-dihydroxy-5beta-cholestanoyl-CoA ⇌ (25R)-3alpha,7alpha-dihydroxy-5beta-cholestanoyl-CoA  (CCO-CYTOSOL)
   Genes: Sfum_1527
2. 3alpha,7alpha,12alpha-trihydroxy-5beta-cholestan-26-oyl-CoA25-epimerase (RXN-9797), EC 5.1.99.4
   (25S)-3alpha,7alpha,12alpha-trihydroxy-5beta-cholestanoyl-CoA ⇌ (25R)-3alpha,7alpha,12alpha-trihydroxy-5beta-cholestanoyl-CoA  (CCO-CYTOSOL)
   Genes: Sfum_1527

menaquinol-6 biosynthesis
1. RXN-9220, EC 2.1.1.163
   S-adenosyl-L-methionine + demethylmenaquinol-6 → menaquinol-6 + S-adenosyl-L-homocysteine + H+  (CCO-CYTOSOL)
   Genes: Sfum_3273

L-valine degradation I
1. Enoyl hydrase (METHYLACYLYLCOA-HYDROXY-RXN), EC 4.2.1.17
   (S)-3-hydroxy-isobutanoyl-CoA ⇌ methylacrylyl-CoA + H2O  (CCO-CYTOSOL)
   Genes: (Sfum_1395) or (Sfum_1404) or (Sfum_3584)

menaquinol-10 biosynthesis
1. RXN-9361, EC 2.1.1.163
   S-adenosyl-L-methionine + demethylmenaquinol-10 → H+ + menaquinol-10 + S-adenosyl-L-homocysteine  (CCO-CYTOSOL)
   Genes: Sfum_3273

NADH to cytochrome bd oxidase electron transfer I
1. NADH dehydrogenase (ubiquinone-8 ) (NADH-DEHYDROG-A-RXN), EC 1.6.5.3
   NADH [CCO-IN] + 5 H+ [CCO-IN] + a ubiquinone [CCO-CYTOSOL] ⇌ 4 H+ [CCO-OUT] + NAD+ [CCO-IN] + an ubiquinol [CCO-CYTOSOL]
   Genes: (Sfum_0201) or (Sfum_0203) or (Sfum_0207) or (Sfum_0208) or (Sfum_0209) or (Sfum_0846) or (Sfum_1935) or (Sfum_1936) or (Sfum_1937) or (Sfum_1941) or (Sfum_1942) or (Sfum_1956) or (Sfum_2703) or (Sfum_2712) or (Sfum_0202)

menaquinol-11 biosynthesis
1. RXN-9362, EC 2.1.1.163
   S-adenosyl-L-methionine + demethylmenaquinol-11 → menaquinol-11 + S-adenosyl-L-homocysteine + H+  (CCO-CYTOSOL)
   Genes: Sfum_3273

PWY0-1312, PWY-5485, P142-PWY, ACETATEUTIL-PWY
1. Acetyl-CoA:orthophosphate acetyltransferase (PHOSACETYLTRANS-RXN), EC 2.3.1.8
   phosphate + acetyl-CoA → acetyl phosphate + CoA  (CCO-CYTOSOL)
   Genes: (Sfum_1472) or (Sfum_2777)
2. ATP:acetate phosphotransferase (ACETATEKIN-RXN), EC 2.7.2.1
   ADP + acetyl phosphate → ATP + acetate  (CCO-CYTOSOL)
   Genes: Sfum_1473

menaquinol-12 biosynthesis
1. RXN-9363, EC 2.1.1.163
   S-adenosyl-L-methionine + demethylmenaquinol-12 → menaquinol-12 + S-adenosyl-L-homocysteine + H+  (CCO-CYTOSOL)
   Genes: Sfum_3273

menaquinol-13 biosynthesis
1. RXN-9366, EC 2.1.1.163
   S-adenosyl-L-methionine + demethylmenaquinol-13 → menaquinol-13 + S-adenosyl-L-homocysteine + H+  (CCO-CYTOSOL)
   Genes: Sfum_3273

menaquinol-8 biosynthesis
1. S-adenosylmethione:2-demthylmenaquinole methyltransferase (menaquinone 8) (ADOMET-DMK-METHYLTRANSFER-RXN), EC 2.1.1.163
   S-adenosyl-L-methionine + demethylmenaquinol-8 → menaquinol-8 + H+ + S-adenosyl-L-homocysteine  (CCO-CYTOSOL)
   Genes: Sfum_3273

tRNA-uridine 2-thiolation (bacteria)
1. tRNA (5-methylaminomethyl-2-thiouridylate)-methyltransferase (RXN0-5144), EC 2.1.1.61
   S-adenosyl-L-methionine + a 5-aminomethyl-2-thiouridine34 in tRNA → S-adenosyl-L-homocysteine + a 5-methylaminomethyl-2-thiouridine34 in tRNA + H+  (CCO-CYTOSOL)
   Genes: Sfum_0167

OANTIGEN-PWY, PWY-7622
1. UDP-D-galactopyranose furanomutase (GALPMUT-RXN), EC 5.4.99.9
   UDP-alpha-D-galactose → UDP-alpha-D-galactofuranose  (CCO-CYTOSOL)
   Genes: Sfum_0140

guanine and guanosine salvage
1. guanosine:orthophosphate ribosyltransferase (RXN0-5199), EC 2.4.2.1, 2.4.2.15
   guanosine + phosphate → guanine + alpha-D-ribose-1-phosphate  (CCO-CYTOSOL)
   Genes: Sfum_2962
2. GMP:pyrophosphate phosphoribosyltransferase (GUANPRIBOSYLTRAN-RXN), EC 2.4.2.8
   guanine + 5-phospho-alpha-D-ribose 1-diphosphate → GMP + diphosphate  (CCO-CYTOSOL)
   Genes: Sfum_1422

GDP-D-glycero-alpha-D-manno-heptose biosynthesis
1. D-glycero-D-manno-heptose 7-phosphate aldose-ketose-isomerase (RXN0-4301), EC 5.3.1.28
   D-sedoheptulose 7-phosphate ⇌ D-glycero-D-manno-heptose 7-phosphate  (CCO-CYTOSOL)
   Genes: Sfum_3206

acetoacetate degradation (to acetyl CoA)
1. Acetyl-CoA:acetyl-CoA C-acetyltransferase (ACETYL-COA-ACETYLTRANSFER-RXN), EC 2.3.1.9
   2 acetyl-CoA ⇌ acetoacetyl-CoA + CoA  (CCO-CYTOSOL)
   Genes: (Sfum_2280) or (Sfum_3582)

4-aminobutanoate degradation V
1. 4-hydroxybutyryl-CoA dehydratase (RXN-8890), EC 4.2.1.120
   4-hydroxybutanoyl-CoA ⇌ crotonyl-CoA + H2O  (CCO-CYTOSOL)
   Genes: Sfum_3141

4-oxopentanoate degradation
1. RXN-12561, EC 2.3.1.9
   3-oxopentanoyl-CoA + CoA → acetyl-CoA + propanoyl-CoA  (CCO-CYTOSOL)
   Genes: (Sfum_2280) or (Sfum_3582) or (Sfum_1403)

2-oxoisovalerate decarboxylation to isobutanoyl-CoA
1. RXN-7719, EC 1.8.1.4
   an [apo BCAA dehydrogenase E2 protein] N6-dihydrolipoyl-L-lysine + NAD+ ⇌ an [apo BCAA dehydrogenase E2 protein] N6-lipoyl-L-lysine + NADH + H+  (CCO-CYTOSOL)
   Genes: (Sfum_3549) or (Sfum_2645)

superpathway of acetyl-CoA biosynthesis
1. RXN0-1132, EC 1.8.1.4
   a [pyruvate dehydrogenase E2 protein] N6-dihydrolipoyl-L-lysine + NAD+ → a [pyruvate dehydrogenase E2 protein] N6-lipoyl-L-lysine + NADH + H+  (CCO-CYTOSOL)
   Genes: (Sfum_3549) or (Sfum_2645)
2. RXN0-1134, EC 1.2.4.1
   pyruvate + a [pyruvate dehydrogenase E2 protein] N6-lipoyl-L-lysine + H+ → a [pyruvate dehydrogenase E2 protein] N6-S-acetyldihydrolipoyl-L-lysine + CO2  (CCO-CYTOSOL)
   Genes: (Sfum_2648) or (Sfum_0448)

glycine biosynthesis II
1. RXN-8629, EC 1.8.1.4
   a [glycine-cleavage complex H protein] N6-dihydrolipoyl-L-lysine + NAD+ ⇌ a [glycine-cleavage complex H protein] N6-lipoyl-L-lysine + NADH + H+  (CCO-CYTOSOL)
   Genes: (Sfum_3549) or (Sfum_2645)

formate oxidation to CO2
1. 1.2.1.2-RXN (_1.2.1.2-RXN), EC 1.17.1.9
   formate + NAD+ → CO2 + NADH  (CCO-CYTOSOL)
   Genes: (Sfum_0035) or (Sfum_0036) or (Sfum_1274) or (Sfum_3510)

bis(guanylyl molybdenum cofactor) biosynthesis
1. RXN-16456, EC 2.7.7.77
   bis(molybdenum cofactor) + 2 GTP + 2 H+ → bis(guanylyl molybdopterin cofactor) + 2 diphosphate  (CCO-CYTOSOL)
   Genes: Sfum_3075

guanylyl molybdenum cofactor biosynthesis
1. GTP:molybdenum cofactor guanylyltransferase (RXN0-262), EC 2.7.7.77
   MoO2-molybdopterin cofactor + GTP + H+ → guanylyl molybdenum cofactor + diphosphate  (CCO-CYTOSOL)
   Genes: Sfum_3075

PWY0-1313, ACETATEUTIL-PWY
1. Acetate:CoA ligase (AMP-forming) (ACETATE--COA-LIGASE-RXN), EC 6.2.1.1
   CoA + acetate + ATP → acetyl-CoA + diphosphate + AMP  (CCO-CYTOSOL)
   Genes: (Sfum_2564) or (Sfum_2567) or (Sfum_0745) or (Sfum_3454)

lipoprotein posttranslational modification
1. RXN0-20, EC 2.5.1.-
   a [prolipoprotein]-L-cysteine + an L-1-phosphatidyl-sn-glycerol → a [prolipoprotein]-(S-diacylglyceryl)-L-cysteine + sn-glycerol 1-phosphate + H+  (CCO-CYTOSOL)
   Genes: Sfum_3071

L-isoleucine biosynthesis V
1. RXN-18448, EC 6.2.1.1
   ATP + 2-methylbutanoate + CoA → diphosphate + AMP + 2-methylbutanoyl-CoA  (CCO-CYTOSOL)
   Genes: (Sfum_2564) or (Sfum_2567) or (Sfum_0745) or (Sfum_3454)

colupulone and cohumulone biosynthesis
1. RXN-18447, EC 6.2.1.1
   ATP + isobutanoate + CoA → diphosphate + AMP + isobutanoyl-CoA  (CCO-CYTOSOL)
   Genes: (Sfum_2564) or (Sfum_2567) or (Sfum_0745) or (Sfum_3454)

lupulone and humulone biosynthesis
1. RXN-18446, EC 6.2.1.1
   ATP + isovalerate + CoA → diphosphate + AMP + isovaleryl-CoA  (CCO-CYTOSOL)
   Genes: (Sfum_2564) or (Sfum_2567) or (Sfum_0745) or (Sfum_3454)

ubiquinol-6 biosynthesis from 4-aminobenzoate (yeast)
1. 3-demethylubiquinol-6 3-O-methyltransferase (RXN3O-102), EC 2.1.1.64
   S-adenosyl-L-methionine + 3-demethylubiquinol-6 → H+ + ubiquinol-6 + S-adenosyl-L-homocysteine  (CCO-CYTOSOL)
   Genes: Sfum_3425

tRNA methylation (yeast)
1. RXN-14517, EC 2.1.1.228
   S-adenosyl-L-methionine + guanine37 in tRNAPhe → an N1-methylguanine37 in tRNAPhe + S-adenosyl-L-homocysteine + H+  (CCO-CYTOSOL)
   Genes: Sfum_3042
2. Gcd10p-Gcd14p (RXN-12466), EC 2.1.1.220
   S-adenosyl-L-methionine + an adenine58 in tRNA → S-adenosyl-L-homocysteine + an N1-methyladenine58 in tRNA + H+  (CCO-CYTOSOL)
   Genes: Sfum_2514

CITRULLINE-DEG-PWY, ARGSYNBSUB-PWY
1. Carbamoyl-phosphate:L-ornithine carbamoyltransferase (ORNCARBAMTRANSFER-RXN), EC 2.1.3.3
   L-ornithine + carbamoyl phosphate ⇌ H+ + L-citrulline + phosphate  (CCO-CYTOSOL)
   Genes: Sfum_0062

Arginine and proline metabolism
1. Carbamoyl-phosphate:L-ornithine carbamoyltransferase (RXN-13482), EC 2.1.3.3
   L-ornithine + carbamoyl phosphate ⇌ H+ + L-citrulline + phosphate  (CCO-CYTOSOL)
   Genes: Sfum_0062

Fructose and mannose metabolism
1. GDP:D-mannose-1-phosphate guanylyltransferase (MANNPGUANYLTRANGDP-RXN), EC 2.7.7.22
   H+ + alpha-D-mannose 1-phosphate + GDP ⇌ GDP-alpha-D-mannose + phosphate  (CCO-CYTOSOL)
   Genes: Sfum_3324

canavanine biosynthesis
1. RXN-10, EC 6.3.4.5
   O-ureido-L-homoserine + L-aspartate + ATP → H+ + canavaninosuccinate + AMP + diphosphate  (CCO-CYTOSOL)
   Genes: Sfum_0061
2. RXN-22, EC 4.3.2.1
   canavaninosuccinate ⇌ L-canavanine + fumarate  (CCO-CYTOSOL)
   Genes: Sfum_0060

NADH repair
1. RXN-12754
   NADH + H2O → (R)-NADHX  (CCO-CYTOSOL)
2. RXN-12753
   NADH + H2O → (S)-NADHX  (CCO-CYTOSOL)

superpathway of fatty acid biosynthesis initiation (E. coli)
1. malonyl-ACP:[acyl-carrier-protein] transferase (MALONYL-COA-ACP-TRANSACYL-RXN), EC 2.3.1.39, 2.3.1.85, 2.3.1.86
   a holo-[acyl-carrier protein] + malonyl-CoA → CoA + a malonyl-[acp]  (CCO-CYTOSOL)
   Genes: Sfum_3285

L-glutamate degradation I
1. L-Glutamate:NAD+ oxidoreductase (deaminating) (GLUTAMATE-DEHYDROGENASE-RXN), EC 1.4.1.2
   L-glutamate + H2O + NAD+ → 2-oxoglutarate + ammonium + NADH + H+  (CCO-CYTOSOL)
   Genes: (Sfum_3265) or (Sfum_3244)

4-ethylphenol degradation (anaerobic)
1. RXN-11246, EC 2.3.1.16
   4-hydroxybenzoyl-CoA + acetyl-CoA ⇌ 4-hydroxybenzoyl-acetyl-CoA + CoA  (CCO-CYTOSOL)
   Genes: Sfum_1403

tetrahydromethanopterin biosynthesis
1. RXN-15733, EC 2.7.6.3
   2-amino-6-[1-hydroxyethyl]-7-methyl-7,8-dihydropterin + ATP ⇌ [1-(2-amino-7-methyl-4-oxo-7,8-dihydro-3H-pteridin-6-yl)]ethyl diphosphate + AMP + H+  (CCO-CYTOSOL)
   Genes: Sfum_0053

Butanoate metabolism
1. Vinylacetyl-CoA delta3-delta2-isomerase (VINYLACETYL-COA-DELTA-ISOMERASE-RXN), EC 5.3.3.3
   vinylacetyl-CoA ⇌ crotonyl-CoA  (CCO-CYTOSOL)
   Genes: Sfum_3141

PWY4FS-8, PWY4FS-7
1. 3-phosphatidyl-1'-glycerol-3'-phosphate synthase (PHOSPHAGLYPSYN-RXN), EC 2.7.8.5
   a CDP-diacylglycerol + sn-glycerol 3-phosphate → CMP + 1-(3-sn-phosphatidyl)-sn-glycerol 3-phosphate + H+  (CCO-CYTOSOL)
   Genes: Sfum_0049

D-galacturonate degradation III
1. alcohol dehydrogenase (L-glyceraldehyde to glycerol, NADP) (RXN-11382), EC 1.1.1.372
   glycerol + NADP+ ⇌ L-glyceraldehyde + NADPH + H+  (CCO-CYTOSOL)
   Genes: (Sfum_3331) or (Sfum_3282)

L-citrulline degradation
1. ATP:carbamate phosphotransferase (CARBAMATE-KINASE-RXN), EC 2.7.2.2
   ammonium + CO2 + ATP ⇌ 2 H+ + carbamoyl phosphate + ADP  (CCO-CYTOSOL)
   Genes: Sfum_0047

9-cis, 11-trans-octadecadienoyl-CoA degradation (isomerase-dependent, yeast)
1. RXN-14803, EC 2.3.1.16
   (5E)-3-oxo-dodec-5-enoyl-CoA + CoA ⇌ (3E)-dec-3-enoyl-CoA + acetyl-CoA  (CCO-CYTOSOL)
   Genes: Sfum_1403
2. RXN-14799, EC 2.3.1.16
   5-cis, 7-trans-3-oxo-tetradecadienoyl-CoA + CoA ⇌ (3Z,5E)-dodeca-3,5-dienoyl-CoA + acetyl-CoA  (CCO-CYTOSOL)
   Genes: Sfum_1403

N-end rule pathway I (prokaryotic)
1. L-leucyl-tRNA:protein leucyltransferase (LEUCYLTRANSFERASE-RXN), EC 2.3.2.6
   an L-leucyl-[tRNALeu] + an N-terminal L-lysyl-[protein] → a [protein] N-terminal L-leucyl-L-lysine + a tRNALeu + H+  (CCO-CYTOSOL)
   Genes: Sfum_0044
2. RXN-17846, EC 2.3.2.6
   an L-leucyl-[tRNALeu] + an N-terminal arginyl-[protein] → a [protein] N-terminal L-leucyl-L-arginine + a tRNALeu + H+  (CCO-CYTOSOL)
   Genes: Sfum_0044

L-alanine degradation IV
1. L-Alanine:NAD+ oxidoreductase (deaminating) (ALANINE-DEHYDROGENASE-RXN), EC 1.4.1.1
   NAD+ + H2O + L-alanine → H+ + ammonium + NADH + pyruvate  (CCO-CYTOSOL)
   Genes: Sfum_3106